One subsystem of SRR9274844.asm1 (Gibbons-Lab/2021_microbiome_course_data), a genome-scale metabolic model of an organism or community that the file does not name: 8 reactions and 14 genes.
The model file names no subsystems; reactions are grouped by the subsystem or pathway that their identifiers have in BiGG, VMH, KEGG or MetaCyc, so a group may be only a fragment of its pathway.

1. Adenylate kinase (d form)
   DAMP + DATP <-> 2 DADP  (cytosol)
   Genes: k141_342_56

2. ADPglucose diphosphatase, EC 3.6.1.13, 3.6.1.21, 3.6.1.9
   ADPglucose + H2O -> AMP + D-Glucose 1-phosphate + 2 H+  (cytosol)
   Genes: k141_1239_51 or k141_51_90

3. 3'-Phospho-5'-adenylyl sulfate 3'-phosphohydrolase, EC 3.1.3.7
   H2O + 3'-Phosphoadenylyl sulfate -> Adenosine 5'-phosphosulfate + Phosphate  (cytosol)
   Genes: k141_510_18

4. Adenylate kinase
   CMP + CTP <-> 2 CDP  (cytosol)
   Genes: k141_1774_6

5. Adenylate kinase
   CTP + DCMP <-> CDP + DCDP  (cytosol)
   Genes: k141_1774_6

6. Nucleoside-diphosphatase (dUDP), EC 3.6.1.23
   DUDP + H2O -> DUMP + H+ + Phosphate  (cytosol)
   Genes: k141_565_37

7. Nucleoside-diphosphate kinase (ATP dIDP), EC 2.7.4.6
   ATP + DIDP; 2'-deoxyinosine-5'-diphosphate(3-) <-> ADP + DITP(4-)  (cytosol)
   Genes: k141_1099_11 or k141_384_14 or k141_597_66

8. Sulfate adenylyltransferase, EC 2.7.7.4
   ATP + H+ + Sulfate -> Adenosine 5'-phosphosulfate + Diphosphate  (cytosol)
   Genes: k141_874_36 or (k141_1182_28 and k141_1182_29) or (k141_1182_29 and k141_874_38) or (k141_874_37 and k141_874_38)

Genes: k141_342_56, k141_1239_51, k141_51_90, k141_510_18, k141_1774_6, k141_565_37, k141_1099_11, k141_384_14, k141_597_66, k141_874_36, k141_1182_28, k141_1182_29, k141_874_38, k141_874_37

Subsystem: Nucleotides